Pathway: Metabolic pathways - Fischerella sp. NIES-3754 (part 4 of 7)
KEGG pathway fis01100
Organism: Fischerella sp. NIES-3754 (Prokaryotes > Bacteria > Cyanobacteriota > Fischerella)
Derived from the reference map by orthology, which does not show that the pathway is active here.

Photorespiration (module M00532, partly present)
Step 5: From the product of step 3: Glyoxylate + L-Glutamate <=> 2-Oxoglutarate + Glycine. Glycine + 2-Oxoglutarate <=> Glyoxylate + L-Glutamate (R00372, EC 2.6.1.44). Catalysed by alanine-glyoxylate transaminase / serine-glyoxylate transaminase / serine-pyruvate transaminase: FIS3754_46570.
  Alternative to step 5: Glyoxylate <=> Glycine. L-Alanine + Glyoxylate <=> Pyruvate + Glycine (R00369, EC 2.6.1.44). Catalysed by alanine-glyoxylate transaminase / serine-glyoxylate transaminase / serine-pyruvate transaminase: FIS3754_46570.
Step 6: Glycine <=> L-Serine. 5,10-Methylenetetrahydrofolate + Glycine + H2O <=> Tetrahydrofolate + L-Serine (R00945, EC 2.1.2.1). Catalysed by glycine hydroxymethyltransferase: FIS3754_29320.
Step 7: L-Serine + Glyoxylate <=> Hydroxypyruvate + Glycine (R00588, EC 2.6.1.45). Catalysed by alanine-glyoxylate transaminase / serine-glyoxylate transaminase / serine-pyruvate transaminase: FIS3754_46570.
Step 8: Hydroxypyruvate <=> D-Glycerate. Reaction R01388 or R01392. No gene is listed for this step.
Step 9: D-Glycerate <=> 3-Phospho-D-glycerate. ATP + D-Glycerate <=> ADP + 3-Phospho-D-glycerate (R01514, EC 2.7.1.31). Catalysed by D-glycerate 3-kinase: FIS3754_47300.
Step 10: From the product of step 7: Glycine <=> Ammonia. Reaction R01221 (FIS3754_07860, FIS3754_32060, FIS3754_07840, FIS3754_07850), as in step 4 of module M00621.

Cobalamin biosynthesis, aerobic, uroporphyrinogen III => precorrin 2 => cobyrinate a,c-diamide (module M00925, partly present)
Step 1: Uroporphyrinogen III <=> Precorrin 2. Reaction R03194 (FIS3754_01220, FIS3754_26440), as in step 1 of module M00924.
Step 2: Precorrin 2 <=> Precorrin 3A. S-Adenosyl-L-methionine + Precorrin 2 <=> S-Adenosyl-L-homocysteine + Precorrin 3A + H+ (R03948, EC 2.1.1.130). Catalysed by precorrin-2/cobalt-factor-2 C20-methyltransferase: FIS3754_01050.
Step 3: Precorrin 3A <=> Precorrin 3B. Reaction R05217. No gene is listed for this step.
Step 4: Precorrin 3B <=> Precorrin 4. S-Adenosyl-L-methionine + Precorrin 3B <=> S-Adenosyl-L-homocysteine + Precorrin 4 (R05180, EC 2.1.1.131). Catalysed by cobalt-precorrin 5A hydrolase / cobalt-factor III methyltransferase / precorrin-3B C17-methyltransferase: FIS3754_01040.
Step 5: Precorrin 4 <=> Precorrin 5. S-Adenosyl-L-methionine + Precorrin 4 <=> S-Adenosyl-L-homocysteine + Precorrin 5 (R05181, EC 2.1.1.133). Catalysed by precorrin-4/cobalt-precorrin-4 C11-methyltransferase: FIS3754_00170.
Step 6: Precorrin 5 <=> Precorrin 6X. Reaction R05219. No gene is listed for this step.
Step 7: Precorrin 6X <=> Precorrin 6Y. Precorrin 6Y + NADP+ <=> Precorrin 6X + NADPH + H+ (R05150, EC 1.3.1.54). Catalysed by precorrin-6A/cobalt-precorrin-6A reductase: FIS3754_26790.
Step 8: Precorrin 6Y <=> Precorrin 8X. 2 S-Adenosyl-L-methionine + Precorrin 6Y <=> 2 S-Adenosyl-L-homocysteine + Precorrin 8X + CO2 (R05149, EC 2.1.1.132). Catalysed by precorrin-6B C5,15-methyltransferase / cobalt-precorrin-6B C5,C15-methyltransferase: FIS3754_01080.
Step 9: Precorrin 8X <=> Hydrogenobyrinate (R05177, EC 5.4.99.61). Catalysed by precorrin-8X/cobalt-precorrin-8 methylmutase: FIS3754_01060, FIS3754_04920, FIS3754_24810.
Step 10: Hydrogenobyrinate <=> Hydrogenobyrinate a,c diamide. Hydrogenobyrinate + 2 L-Glutamine + 2 ATP + 2 H2O <=> Hydrogenobyrinate a,c diamide + 2 Orthophosphate + 2 L-Glutamate + 2 ADP (R05224, EC 6.3.5.9). Catalysed by cobyrinic acid a,c-diamide synthase: FIS3754_10890.
Step 11: Hydrogenobyrinate a,c diamide <=> Cob(II)yrinate a,c diamide. Hydrogenobyrinate a,c diamide + Cobalt ion + ATP + H2O <=> Cob(II)yrinate a,c diamide + Orthophosphate + ADP + H+ (R05227, EC 6.6.1.2). Catalysed by cobaltochelatase CobN: FIS3754_11830.

Riboflavin biosynthesis, plants and bacteria, GTP => riboflavin/FMN/FAD (module M00125, partly present)
Step 1: GTP <=> 2,5-Diamino-6-(5-phospho-D-ribosylamino)pyrimidin-4(3H)-one. GTP + 4 H2O <=> Formate + 2,5-Diamino-6-(5-phospho-D-ribosylamino)pyrimidin-4(3H)-one + 2 Orthophosphate (R00425, EC 3.5.4.25). Catalysed by 3,4-dihydroxy 2-butanone 4-phosphate synthase / GTP cyclohydrolase II: FIS3754_19950.
Step 2: 2,5-Diamino-6-(5-phospho-D-ribosylamino)pyrimidin-4(3H)-one <=> 5-Amino-6-(5'-phosphoribosylamino)uracil. 2,5-Diamino-6-(5-phospho-D-ribosylamino)pyrimidin-4(3H)-one + H2O <=> 5-Amino-6-(5'-phosphoribosylamino)uracil + Ammonia (R03459, EC 3.5.4.26). Catalysed by diaminohydroxyphosphoribosylaminopyrimidine deaminase / 5-amino-6-(5-phosphoribosylamino)uracil reductase: FIS3754_13970.
Step 3: 5-Amino-6-(5'-phosphoribosylamino)uracil <=> 5-Amino-6-(5'-phospho-D-ribitylamino)uracil. 5-Amino-6-(5'-phospho-D-ribitylamino)uracil + NADP+ <=> 5-Amino-6-(5'-phosphoribosylamino)uracil + NADPH + H+ (R03458, EC 1.1.1.193). Catalysed by diaminohydroxyphosphoribosylaminopyrimidine deaminase / 5-amino-6-(5-phosphoribosylamino)uracil reductase: FIS3754_13970.
Step 4: 5-Amino-6-(5'-phospho-D-ribitylamino)uracil <=> 5-Amino-6-(1-D-ribitylamino)uracil. Reaction R07280. No gene is listed for this step.
Step 5: New starting compound: D-Ribulose 5-phosphate <=> L-3,4-Dihydroxybutan-2-one 4-phosphate. D-Ribulose 5-phosphate <=> L-3,4-Dihydroxybutan-2-one 4-phosphate + Formate (R07281, EC 4.1.99.12). Catalysed by 3,4-dihydroxy 2-butanone 4-phosphate synthase / GTP cyclohydrolase II: FIS3754_19950.
Step 6: 5-Amino-6-(1-D-ribitylamino)uracil + L-3,4-Dihydroxybutan-2-one 4-phosphate <=> 6,7-Dimethyl-8-(D-ribityl)lumazine. 5-Amino-6-(1-D-ribitylamino)uracil + L-3,4-Dihydroxybutan-2-one 4-phosphate <=> 6,7-Dimethyl-8-(D-ribityl)lumazine + 2 H2O + Orthophosphate (R04457, EC 2.5.1.78). Catalysed by 6,7-dimethyl-8-ribityllumazine synthase: FIS3754_46720.
Step 7: 6,7-Dimethyl-8-(D-ribityl)lumazine <=> Riboflavin. 2 6,7-Dimethyl-8-(D-ribityl)lumazine <=> Riboflavin + 5-Amino-6-(1-D-ribitylamino)uracil (R00066, EC 2.5.1.9). Catalysed by riboflavin synthase: FIS3754_40700.
Step 8: Riboflavin <=> FMN. ATP + Riboflavin <=> ADP + FMN (R00549, EC 2.7.1.26). Catalysed by riboflavin kinase / FMN adenylyltransferase: FIS3754_47220.
Step 9: FMN <=> FAD. ATP + FMN <=> Diphosphate + FAD (R00161, EC 2.7.7.2). Catalysed by riboflavin kinase / FMN adenylyltransferase: FIS3754_47220.

Methionine salvage pathway (module M00034, partly present)
Step 1: L-Methionine <=> S-Adenosyl-L-methionine. Orthophosphate + Diphosphate + S-Adenosyl-L-methionine <=> ATP + L-Methionine + H2O (R00177, EC 2.5.1.6). Catalysed by S-adenosylmethionine synthetase: FIS3754_01760, FIS3754_45420.
Step 2: S-Adenosyl-L-methionine <=> S-Adenosylmethioninamine. Reaction R00178 (FIS3754_26930), as in step 3 of module M00133.
Step 3: S-Adenosylmethioninamine <=> 5'-Methylthioadenosine. Reaction R01920 (FIS3754_26920), as in step 4 of module M00133.
Step 4: 5'-Methylthioadenosine <=> 5-Methylthio-D-ribose. Reaction R01401. No gene is listed for this step.
Step 5: 5-Methylthio-D-ribose <=> S-Methyl-5-thio-D-ribose 1-phosphate. Reaction R04143. No gene is listed for this step.
  Alternative to steps 4-5: 5'-Methylthioadenosine <=> S-Methyl-5-thio-D-ribose 1-phosphate. 5'-Methylthioadenosine + Orthophosphate <=> Adenine + S-Methyl-5-thio-D-ribose 1-phosphate (R01402, EC 2.4.2.28). Catalysed by 5'-methylthioadenosine phosphorylase: FIS3754_31430; purine-nucleoside/S-methyl-5'-thioadenosine phosphorylase / adenosine deaminase: FIS3754_40730.
Step 6: S-Methyl-5-thio-D-ribose 1-phosphate <=> S-Methyl-5-thio-D-ribulose 1-phosphate (R04420, EC 5.3.1.23). Catalysed by methylthioribose-1-phosphate isomerase: FIS3754_08290.
Step 7: S-Methyl-5-thio-D-ribulose 1-phosphate <=> 2,3-Diketo-5-methylthiopentyl-1-phosphate. S-Methyl-5-thio-D-ribulose 1-phosphate <=> 2,3-Diketo-5-methylthiopentyl-1-phosphate + H2O (R07392, EC 4.2.1.109). Catalysed by methylthioribulose-1-phosphate dehydratase: FIS3754_30420.
Step 8: 2,3-Diketo-5-methylthiopentyl-1-phosphate <=> 2-Hydroxy-3-keto-5-methylthiopentenyl-1-phosphate. Reaction R07393. No gene is listed for this step.
Step 9: 2-Hydroxy-3-keto-5-methylthiopentenyl-1-phosphate <=> 1,2-Dihydroxy-5-(methylthio)pent-1-en-3-one. 2-Hydroxy-3-keto-5-methylthiopentenyl-1-phosphate + H2O <=> 1,2-Dihydroxy-5-(methylthio)pent-1-en-3-one + Orthophosphate (R07394, EC 3.1.3.87). Catalysed by 2-hydroxy-3-keto-5-methylthiopentenyl-1-phosphate phosphatase: FIS3754_30430.
Step 10: 1,2-Dihydroxy-5-(methylthio)pent-1-en-3-one <=> 4-Methylthio-2-oxobutanoic acid. 1,2-Dihydroxy-5-(methylthio)pent-1-en-3-one + Oxygen <=> 4-Methylthio-2-oxobutanoic acid + Formate (R07364, EC 1.13.11.54). Catalysed by 1,2-dihydroxy-3-keto-5-methylthiopentene dioxygenase: FIS3754_30440.
Step 11: 4-Methylthio-2-oxobutanoic acid => L-Methionine. Reaction R07396 or R12507. No gene is listed for this step.

Cobalamin biosynthesis, cobyrinate a,c-diamide => cobalamin (module M00122, partly present)
Step 1: Cob(II)yrinate a,c diamide <=> Adenosyl cobyrinate a,c diamide. 2 ATP + 2 Cob(II)yrinate a,c diamide + [Reduced NADPH---hemoprotein reductase] <=> 2 Triphosphate + 2 Adenosyl cobyrinate a,c diamide + [Oxidized NADPH---hemoprotein reductase] (R12184, EC 2.5.1.17). Catalysed by cob(I)alamin adenosyltransferase: FIS3754_05340; cob(I)alamin adenosyltransferase: FIS3754_21200, FIS3754_31490.
Step 2: Adenosyl cobyrinate a,c diamide <=> Adenosyl cobyrinate hexaamide. Adenosyl cobyrinate a,c diamide + 4 L-Glutamine + 4 ATP + 4 H2O <=> Adenosyl cobyrinate hexaamide + 4 L-Glutamate + 4 Orthophosphate + 4 ADP (R05225, EC 6.3.5.10). Catalysed by adenosylcobyric acid synthase: FIS3754_41420.
Step 3: Adenosyl cobyrinate hexaamide <=> Adenosyl cobinamide. ATP + Adenosyl cobyrinate hexaamide + (R)-1-Aminopropan-2-ol <=> ADP + Orthophosphate + Adenosyl cobinamide (R07302, EC 6.3.1.10). Catalysed by adenosylcobinamide-phosphate synthase: FIS3754_08860.
Step 4: Adenosyl cobinamide <=> Adenosyl cobinamide phosphate. Adenosyl cobinamide + ATP <=> Adenosyl cobinamide phosphate + ADP (R05221, EC 2.7.1.156). Catalysed by adenosylcobinamide kinase / adenosylcobinamide-phosphate guanylyltransferase: FIS3754_05560. Alternatively: Adenosyl cobinamide + GTP <=> Adenosyl cobinamide phosphate + GDP (R06558, EC 2.7.1.156). Catalysed by adenosylcobinamide kinase / adenosylcobinamide-phosphate guanylyltransferase: FIS3754_05560.
  Alternative to steps 3-4: Adenosyl cobyrinate hexaamide <=> Adenosyl cobinamide phosphate. Adenosyl cobyrinate hexaamide + D-1-Aminopropan-2-ol O-phosphate + ATP <=> Adenosyl cobinamide phosphate + ADP + Orthophosphate (R06529, EC 6.3.1.10). Catalysed by adenosylcobinamide-phosphate synthase: FIS3754_08860.
Step 5: Adenosyl cobinamide phosphate <=> Adenosine-GDP-cobinamide. Adenosyl cobinamide phosphate + GTP <=> Adenosine-GDP-cobinamide + Diphosphate (R05222, EC 2.7.7.62). Catalysed by adenosylcobinamide kinase / adenosylcobinamide-phosphate guanylyltransferase: FIS3754_05560.
Step 6: New starting compound: Dimethylbenzimidazole <=> N1-(5-Phospho-alpha-D-ribosyl)-5,6-dimethylbenzimidazole. Reaction R04148. No gene is listed for this step.
Step 7: N1-(5-Phospho-alpha-D-ribosyl)-5,6-dimethylbenzimidazole <=> alpha-Ribazole. Reaction R04594. No gene is listed for this step.
Step 8: Adenosine-GDP-cobinamide + alpha-Ribazole <=> Cobamide coenzyme. Cobamide coenzyme + GMP <=> Adenosine-GDP-cobinamide + alpha-Ribazole (R05223, EC 2.7.8.26). Catalysed by adenosylcobinamide-GDP ribazoletransferase: FIS3754_42060.

Pimeloyl-ACP biosynthesis, BioC-BioH pathway, malonyl-ACP => pimeloyl-ACP (module M00572, partly present)
Step 1: Malonyl-[acyl-carrier protein] <=> Malonyl-[acp] methyl ester. Reaction R09543. No gene is listed for this step.
Step 2: Malonyl-[acp] methyl ester <=> 3-Ketoglutaryl-[acp] methyl ester. Malonyl-[acp] methyl ester + Malonyl-[acyl-carrier protein] <=> 3-Ketoglutaryl-[acp] methyl ester + CO2 + Acyl-carrier protein (R10115, EC 2.3.1.179). Catalysed by 3-oxoacyl-[acyl-carrier-protein] synthase II: FIS3754_04820, FIS3754_47660.
Step 3: 3-Ketoglutaryl-[acp] methyl ester <=> 3-Hydroxyglutaryl-[acp] methyl ester. 3-Ketoglutaryl-[acp] methyl ester + NADPH + H+ <=> 3-Hydroxyglutaryl-[acp] methyl ester + NADP+ (R10116, EC 1.1.1.100). Catalysed by 3-oxoacyl-[acyl-carrier protein] reductase: FIS3754_13900.
Step 4: 3-Hydroxyglutaryl-[acp] methyl ester <=> Enoylglutaryl-[acp] methyl ester. 3-Hydroxyglutaryl-[acp] methyl ester <=> Enoylglutaryl-[acp] methyl ester + H2O (R10117, EC 4.2.1.59). Catalysed by 3-hydroxyacyl-[acyl-carrier-protein] dehydratase: FIS3754_38080.
Step 5: Enoylglutaryl-[acp] methyl ester <=> Glutaryl-[acp] methyl ester. Enoylglutaryl-[acp] methyl ester + NADPH + H+ <=> Glutaryl-[acp] methyl ester + NADP+ (R10118, EC 1.3.1.10). Catalysed by enoyl-[acyl-carrier protein] reductase I: FIS3754_47780.
Step 6: Glutaryl-[acp] methyl ester <=> 3-Ketopimeloyl-[acp] methyl ester. Glutaryl-[acp] methyl ester + Malonyl-[acyl-carrier protein] <=> 3-Ketopimeloyl-[acp] methyl ester + CO2 + Acyl-carrier protein (R10119, EC 2.3.1.179). Catalysed by 3-oxoacyl-[acyl-carrier-protein] synthase II: FIS3754_04820, FIS3754_47660.
Step 7: 3-Ketopimeloyl-[acp] methyl ester <=> 3-Hydroxypimeloyl-[acp] methyl ester. 3-Ketopimeloyl-[acp] methyl ester + NADPH + H+ <=> 3-Hydroxypimeloyl-[acp] methyl ester + NADP+ (R10120, EC 1.1.1.100). Catalysed by 3-oxoacyl-[acyl-carrier protein] reductase: FIS3754_13900.
Step 8: 3-Hydroxypimeloyl-[acp] methyl ester <=> Enoylpimeloyl-[acp] methyl ester. 3-Hydroxypimeloyl-[acp] methyl ester <=> Enoylpimeloyl-[acp] methyl ester + H2O (R10121, EC 4.2.1.59). Catalysed by 3-hydroxyacyl-[acyl-carrier-protein] dehydratase: FIS3754_38080.
Step 9: Enoylpimeloyl-[acp] methyl ester <=> Pimeloyl-[acyl-carrier protein] methyl ester. Enoylpimeloyl-[acp] methyl ester + NADPH + H+ <=> Pimeloyl-[acyl-carrier protein] methyl ester + NADP+ (R10122, EC 1.3.1.10). Catalysed by enoyl-[acyl-carrier protein] reductase I: FIS3754_47780.
Step 10: Pimeloyl-[acyl-carrier protein] methyl ester <=> Pimeloyl-[acyl-carrier protein]. Reaction R09725. No gene is listed for this step.

De novo pyrimidine biosynthesis, glutamine (+ PRPP) => UMP (module M00051, partly present)
Step 1: L-Glutamine <=> Carbamoyl phosphate. Reaction R00575 (FIS3754_38420, FIS3754_20590), as in step 2 of module M00978.
Step 2: Carbamoyl phosphate <=> N-Carbamoyl-L-aspartate. Carbamoyl phosphate + L-Aspartate <=> Orthophosphate + N-Carbamoyl-L-aspartate (R01397, EC 2.1.3.2). Catalysed by aspartate carbamoyltransferase catalytic subunit: FIS3754_27310.
Step 3: N-Carbamoyl-L-aspartate <=> (S)-Dihydroorotate. (S)-Dihydroorotate + H2O <=> N-Carbamoyl-L-aspartate (R01993, EC 3.5.2.3). Catalysed by dihydroorotase: FIS3754_21020, FIS3754_30180.
Step 4: (S)-Dihydroorotate <=> Orotate. (S)-Dihydroorotate + Fumarate <=> Orotate + Succinate (R01867, EC 1.3.98.1). Catalysed by dihydroorotate dehydrogenase (fumarate): FIS3754_27360. Alternatively: (S)-Dihydroorotate + Quinone <=> Orotate + Hydroquinone (R01868, EC 1.3.5.2). Catalysed by dihydroorotate dehydrogenase: FIS3754_21180.
Step 5: Orotate + 5-Phospho-alpha-D-ribose 1-diphosphate <=> Orotidine 5'-phosphate. Orotidine 5'-phosphate + Diphosphate <=> Orotate + 5-Phospho-alpha-D-ribose 1-diphosphate (R01870, EC 2.4.2.10). Catalysed by orotate phosphoribosyltransferase: FIS3754_37470.
Step 6: Orotidine 5'-phosphate <=> UMP. Orotidine 5'-phosphate <=> UMP + CO2 (R00965, EC 4.1.1.23). Catalysed by orotidine-5'-phosphate decarboxylase: FIS3754_07260.

Shikimate pathway, phosphoenolpyruvate + erythrose-4P => chorismate (module M00022, partly present)
Step 1: Phosphoenolpyruvate + D-Erythrose 4-phosphate <=> 2-Dehydro-3-deoxy-D-arabino-heptonate 7-phosphate. Phosphoenolpyruvate + D-Erythrose 4-phosphate + H2O <=> 2-Dehydro-3-deoxy-D-arabino-heptonate 7-phosphate + Orthophosphate (R01826, EC 2.5.1.54). Catalysed by 3-deoxy-7-phosphoheptulonate synthase: FIS3754_49440, FIS3754_50070.
Step 2: 2-Dehydro-3-deoxy-D-arabino-heptonate 7-phosphate <=> 3-Dehydroquinate. 2-Dehydro-3-deoxy-D-arabino-heptonate 7-phosphate <=> 3-Dehydroquinate + Orthophosphate (R03083, EC 4.2.3.4). Catalysed by 3-dehydroquinate synthase: FIS3754_29660.
Step 3: 3-Dehydroquinate <=> 3-Dehydroshikimate. 3-Dehydroquinate <=> 3-Dehydroshikimate + H2O (R03084, EC 4.2.1.10). Catalysed by 3-dehydroquinate dehydratase II: FIS3754_24080.
Step 4: 3-Dehydroshikimate <=> Shikimate. Reaction R02413. No gene is listed for this step.
Step 5: Shikimate <=> Shikimate 3-phosphate. ATP + Shikimate <=> ADP + Shikimate 3-phosphate (R02412, EC 2.7.1.71). Catalysed by shikimate kinase: FIS3754_33030.
Step 6: Shikimate 3-phosphate <=> 5-O-(1-Carboxyvinyl)-3-phosphoshikimate. Phosphoenolpyruvate + Shikimate 3-phosphate <=> Orthophosphate + 5-O-(1-Carboxyvinyl)-3-phosphoshikimate (R03460, EC 2.5.1.19). Catalysed by 3-phosphoshikimate 1-carboxyvinyltransferase: FIS3754_08480.
Step 7: 5-O-(1-Carboxyvinyl)-3-phosphoshikimate <=> Chorismate. 5-O-(1-Carboxyvinyl)-3-phosphoshikimate <=> Chorismate + Orthophosphate (R01714, EC 4.2.3.5). Catalysed by chorismate synthase: FIS3754_32710.

Thiamine biosynthesis, prokaryotes, AIR (+ DXP/tyrosine) => TMP/TPP (module M00127, partly present)
Step 1: Sulfur-carrier protein <=> Adenylyl-[sulfur-carrier protein]. Reaction R07459. No gene is listed for this step.
Step 2: Adenylyl-[sulfur-carrier protein] <=> Thiocarboxy-[sulfur-carrier protein]. Reaction R07461. No gene is listed for this step.
Step 3: New starting compound: L-Tyrosine <=> Iminoglycine. Reaction R10246. No gene is listed for this step.
Step 4: 1-Deoxy-D-xylulose 5-phosphate + Iminoglycine + Thiocarboxy-[sulfur-carrier protein] <=> 2-[(2R,5Z)-2-Carboxy-4-methylthiazol-5(2H)-ylidene]ethyl phosphate. 1-Deoxy-D-xylulose 5-phosphate + Iminoglycine + Thiocarboxy-[sulfur-carrier protein] <=> 2-[(2R,5Z)-2-Carboxy-4-methylthiazol-5(2H)-ylidene]ethyl phosphate + Sulfur-carrier protein + 2 H2O (R10247, EC 2.8.1.10). Catalysed by thiazole synthase: FIS3754_00610.
Step 5: 2-[(2R,5Z)-2-Carboxy-4-methylthiazol-5(2H)-ylidene]ethyl phosphate <=> 2-(2-Carboxy-4-methylthiazol-5-yl)ethyl phosphate. Reaction R09977. No gene is listed for this step.
Step 6: New starting compound: Aminoimidazole ribotide <=> 4-Amino-2-methyl-5-(phosphooxymethyl)pyrimidine. Aminoimidazole ribotide + S-Adenosyl-L-methionine <=> 4-Amino-2-methyl-5-(phosphooxymethyl)pyrimidine + 5'-Deoxyadenosine + L-Methionine + Formate + CO (R03472, EC 4.1.99.17). Catalysed by phosphomethylpyrimidine synthase: FIS3754_37460.
Step 7: 4-Amino-2-methyl-5-(phosphooxymethyl)pyrimidine <=> 4-Amino-5-hydroxymethyl-2-methylpyrimidine diphosphate. ATP + 4-Amino-2-methyl-5-(phosphooxymethyl)pyrimidine <=> ADP + 4-Amino-5-hydroxymethyl-2-methylpyrimidine diphosphate (R04509, EC 2.7.4.7). Catalysed by hydroxymethylpyrimidine/phosphomethylpyrimidine kinase: FIS3754_43980.
Step 8: 4-Amino-5-hydroxymethyl-2-methylpyrimidine diphosphate + 2-(2-Carboxy-4-methylthiazol-5-yl)ethyl phosphate <=> Thiamin monophosphate. 4-Amino-5-hydroxymethyl-2-methylpyrimidine diphosphate + 2-(2-Carboxy-4-methylthiazol-5-yl)ethyl phosphate <=> Thiamin monophosphate + Diphosphate + CO2 (R10712, EC 2.5.1.3). Catalysed by thiamine-phosphate pyrophosphorylase: FIS3754_18420.
Step 9: Thiamin monophosphate <=> Thiamin diphosphate. ATP + Thiamin monophosphate <=> ADP + Thiamin diphosphate (R00617, EC 2.7.4.16). Catalysed by thiamine-monophosphate kinase: FIS3754_36620.

Deoxyribonucleotide biosynthesis, ADP/GDP/CDP/UDP => dATP/dGTP/dCTP/dUTP (module M00053, partly present)
Step 1: ADP <=> dADP. Reaction R02017. No gene is listed for this step.
Step 2: dADP <=> dATP. ATP + dADP <=> ADP + dATP (R01137, EC 2.7.4.6). Catalysed by nucleoside-diphosphate kinase: FIS3754_34280.
Step 3: New starting compound: GDP <=> dGDP. Reaction R02019. No gene is listed for this step.
Step 4: dGDP <=> dGTP. ATP + dGDP <=> ADP + dGTP (R01857, EC 2.7.4.6). Catalysed by nucleoside-diphosphate kinase: FIS3754_34280.
Step 5: New starting compound: CDP <=> dCDP. Reaction R02024. No gene is listed for this step.
Step 6: dCDP <=> dCTP. ATP + dCDP <=> ADP + dCTP (R02326, EC 2.7.4.6). Catalysed by nucleoside-diphosphate kinase: FIS3754_34280.
Step 7: New starting compound: UDP <=> dUDP. Reaction R02018. No gene is listed for this step.
Step 8: dUDP <=> dUTP. ATP + dUDP <=> ADP + dUTP (R02331, EC 2.7.4.6). Catalysed by nucleoside-diphosphate kinase: FIS3754_34280.

Pantothenate biosynthesis, valine/L-aspartate => pantothenate (module M00119, partly present)
Step 1: L-Valine <=> 3-Methyl-2-oxobutanoic acid. Reaction R01214 (FIS3754_44330), as in step 5 of module M00019.
Step 2: 3-Methyl-2-oxobutanoic acid <=> 2-Dehydropantoate. 5,10-Methylenetetrahydrofolate + 3-Methyl-2-oxobutanoic acid + H2O <=> Tetrahydrofolate + 2-Dehydropantoate (R01226, EC 2.1.2.11). Catalysed by 3-methyl-2-oxobutanoate hydroxymethyltransferase: FIS3754_41280.
Step 3: 2-Dehydropantoate <=> (R)-Pantoate. Reaction R02472. No gene is listed for this step.
Step 4: New starting compound: L-Aspartate <=> beta-Alanine. L-Aspartate <=> beta-Alanine + CO2 (R00489, EC 4.1.1.11, 4.1.1.15). Catalysed by aspartate 1-decarboxylase: FIS3754_25760; glutamate decarboxylase: FIS3754_18920.
Step 5: (R)-Pantoate + beta-Alanine <=> Pantothenate. ATP + (R)-Pantoate + beta-Alanine <=> AMP + Diphosphate + Pantothenate (R02473, EC 6.3.2.1). Catalysed by pantoate ligase / CMP/dCMP kinase: FIS3754_39500.

Adenine ribonucleotide degradation, AMP => Urate (module M00958, partly present)
Step 1: AMP <=> IMP. Reaction R00181. No gene is listed for this step.
Step 2: IMP <=> Inosine. IMP + H2O <=> Inosine + Orthophosphate (R01126, EC 3.1.3.5). Catalysed by 5'/3'-nucleotidase: FIS3754_18260, FIS3754_47240.
Step 3: From the substrate of step 1: AMP <=> Adenosine. AMP + H2O <=> Adenosine + Orthophosphate (R00183, EC 3.1.3.5). Catalysed by 5'/3'-nucleotidase: FIS3754_18260, FIS3754_47240.
Step 4: Adenosine <=> Inosine. Adenosine + H2O <=> Inosine + Ammonia (R01560, EC 3.5.4.4). Catalysed by adenosine deaminase: FIS3754_40400; purine-nucleoside/S-methyl-5'-thioadenosine phosphorylase / adenosine deaminase: FIS3754_40730.
Step 5: Inosine <=> Hypoxanthine. Inosine + Orthophosphate <=> Hypoxanthine + alpha-D-Ribose 1-phosphate (R01863, EC 2.4.2.1). Catalysed by purine-nucleoside/S-methyl-5'-thioadenosine phosphorylase / adenosine deaminase: FIS3754_40730.
Step 6: Hypoxanthine <=> Xanthine. Reaction R01768 or R01769. No gene is listed for this step.
Step 7: Xanthine <=> Urate. Reaction R02103 or R02107. No gene is listed for this step.

Phenylalanine biosynthesis, chorismate => phenylpyruvate => phenylalanine (module M00024, partly present)
Step 1: Chorismate <=> Prephenate (R01715, EC 5.4.99.5). Catalysed by chorismate mutase: FIS3754_34060.
Step 2: Prephenate <=> Phenylpyruvate. Prephenate <=> Phenylpyruvate + H2O + CO2 (R01373, EC 4.2.1.51). Catalysed by prephenate dehydratase: FIS3754_02060.
Step 3: Phenylpyruvate <=> L-Phenylalanine. L-Phenylalanine + 2-Oxoglutarate <=> Phenylpyruvate + L-Glutamate (R00694, EC 2.6.1.1, 2.6.1.9). Catalysed by aspartate aminotransferase: FIS3754_30200; histidinol-phosphate aminotransferase: FIS3754_06120.

Methionine degradation (module M00035, partly present)
Step 1: L-Methionine <=> S-Adenosyl-L-methionine. Reaction R00177 (FIS3754_01760, FIS3754_45420), as in step 1 of module M00034.
Step 2: S-Adenosyl-L-methionine <=> S-Adenosyl-L-homocysteine. S-Adenosyl-L-methionine + DNA cytosine <=> S-Adenosyl-L-homocysteine + 5-Methylcytosine in DNA (R04858, EC 2.1.1.37). Catalysed by DNA (cytosine-5)-methyltransferase 1: FIS3754_38860.
Step 3: S-Adenosyl-L-homocysteine <=> L-Homocysteine. S-Adenosyl-L-homocysteine + H2O <=> Adenosine + L-Homocysteine (R00192, EC 3.13.2.1). Catalysed by adenosylhomocysteinase: FIS3754_06540.
Step 4: L-Serine + L-Homocysteine <=> L-Cystathionine. Reaction R01290. No gene is listed for this step.

C1-unit interconversion, prokaryotes (module M00140, partly present)
Step 1: Tetrahydrofolate <=> 5,10-Methylenetetrahydrofolate. Reaction R00945 (FIS3754_29320), as in step 6 of module M00532.
Step 2: 5,10-Methylenetetrahydrofolate <=> 5,10-Methenyltetrahydrofolate. 5,10-Methylenetetrahydrofolate + NADP+ <=> 5,10-Methenyltetrahydrofolate + NADPH (R01220, EC 1.5.1.5). Catalysed by methylenetetrahydrofolate dehydrogenase (NADP+) / methenyltetrahydrofolate cyclohydrolase: FIS3754_39630.
Step 3: 5,10-Methenyltetrahydrofolate <=> 10-Formyltetrahydrofolate. 5,10-Methenyltetrahydrofolate + H2O <=> 10-Formyltetrahydrofolate + H+ (R01655, EC 3.5.4.9). Catalysed by methylenetetrahydrofolate dehydrogenase (NADP+) / methenyltetrahydrofolate cyclohydrolase: FIS3754_39630.
Step 4: 10-Formyltetrahydrofolate <=> Tetrahydrofolate. Reaction R00943. No gene is listed for this step.

Isoleucine biosynthesis, pyruvate => 2-oxobutanoate (module M00535, partly present)
Step 1: Pyruvate <=> (R)-2-Methylmalate. Reaction R07399. No gene is listed for this step.
Step 2: (R)-2-Methylmalate <=> 2-Methylmaleate. (R)-2-Methylmalate <=> 2-Methylmaleate + H2O (R03896, EC 4.2.1.35). Catalysed by 3-isopropylmalate/(R)-2-methylmalate dehydratase large subunit: FIS3754_41070; 3-isopropylmalate/(R)-2-methylmalate dehydratase small subunit: FIS3754_41060.
Step 3: 2-Methylmaleate <=> D-erythro-3-Methylmalate. 2-Methylmaleate + H2O <=> D-erythro-3-Methylmalate (R03898, EC 4.2.1.35). Catalysed by 3-isopropylmalate/(R)-2-methylmalate dehydratase large subunit: FIS3754_41070; 3-isopropylmalate/(R)-2-methylmalate dehydratase small subunit: FIS3754_41060.
Step 4: D-erythro-3-Methylmalate <=> 2-Oxobutanoate. 2-Oxobutanoate + CO2 + NADH + H+ <=> D-erythro-3-Methylmalate + NAD+ (R00994, EC 1.1.1.85). Catalysed by 3-isopropylmalate dehydrogenase: FIS3754_34650.

Thiamine salvage pathway, HMP/HET => TMP (module M00899, partly present)
Step 1: 5-(2-Hydroxyethyl)-4-methylthiazole <=> 4-Methyl-5-(2-phosphooxyethyl)thiazole. Reaction R04448. No gene is listed for this step.
Step 2: New starting compound: 4-Amino-5-hydroxymethyl-2-methylpyrimidine <=> 4-Amino-2-methyl-5-(phosphooxymethyl)pyrimidine. ATP + 4-Amino-5-hydroxymethyl-2-methylpyrimidine <=> ADP + 4-Amino-2-methyl-5-(phosphooxymethyl)pyrimidine (R03471, EC 2.7.1.49). Catalysed by hydroxymethylpyrimidine/phosphomethylpyrimidine kinase: FIS3754_43980.
Step 3: 4-Amino-2-methyl-5-(phosphooxymethyl)pyrimidine <=> 4-Amino-5-hydroxymethyl-2-methylpyrimidine diphosphate. Reaction R04509 (FIS3754_43980), as in step 7 of module M00127.
Step 4: 4-Amino-5-hydroxymethyl-2-methylpyrimidine diphosphate + 4-Methyl-5-(2-phosphooxyethyl)thiazole <=> Thiamin monophosphate. 4-Amino-5-hydroxymethyl-2-methylpyrimidine diphosphate + 4-Methyl-5-(2-phosphooxyethyl)thiazole <=> Diphosphate + Thiamin monophosphate (R03223, EC 2.5.1.3). Catalysed by thiamine-phosphate pyrophosphorylase: FIS3754_18420.

Serine biosynthesis, glycerate-3P => serine (module M00020, partly present)
Step 1: 3-Phospho-D-glycerate <=> 3-Phosphonooxypyruvate. 3-Phospho-D-glycerate + NAD+ <=> 3-Phosphonooxypyruvate + NADH + H+ (R01513, EC 1.1.1.95). Catalysed by D-3-phosphoglycerate dehydrogenase / 2-oxoglutarate reductase: FIS3754_30990.
Step 2: 3-Phosphonooxypyruvate <=> O-Phospho-L-serine. O-Phospho-L-serine + 2-Oxoglutarate <=> 3-Phosphonooxypyruvate + L-Glutamate (R04173, EC 2.6.1.52). Catalysed by phosphoserine aminotransferase: FIS3754_09240.
Step 3: O-Phospho-L-serine <=> L-Serine. Reaction R00582. No gene is listed for this step.

Triacylglycerol biosynthesis (module M00089, partly present)
Step 1: sn-Glycerol 3-phosphate <=> 1-Acyl-sn-glycerol 3-phosphate. Reaction R00851. No gene is listed for this step.
Step 2: 1-Acyl-sn-glycerol 3-phosphate <=> Phosphatidate. Phosphatidate + CoA <=> 1-Acyl-sn-glycerol 3-phosphate + Acyl-CoA (R02241, EC 2.3.1.51). Catalysed by 1-acyl-sn-glycerol-3-phosphate acyltransferase: FIS3754_30870.
Step 3: Phosphatidate <=> 1,2-Diacyl-sn-glycerol. Reaction R02239. No gene is listed for this step.
Step 4: 1,2-Diacyl-sn-glycerol <=> Triacylglycerol. Triacylglycerol + CoA <=> 1,2-Diacyl-sn-glycerol + Acyl-CoA (R02251, EC 2.3.1.20). Catalysed by diacylglycerol/phytol O-acyltransferase: FIS3754_44900.

Glycogen degradation, glycogen => glucose-6P (module M00855, partly present)
Step 1: Starch <=> D-Glucose 1-phosphate. Starch + Orthophosphate <=> Amylose + D-Glucose 1-phosphate (R02111, EC 2.4.1.1). Catalysed by glycogen phosphorylase: FIS3754_48770, FIS3754_49650; 4-alpha-glucanotransferase: FIS3754_43900, FIS3754_48290.
Step 2: D-Glucose 1-phosphate <=> D-Glucose 6-phosphate (R08639, EC 5.4.2.2). Catalysed by phosphoglucomutase: FIS3754_30380.

Guanine ribonucleotide degradation, GMP => Urate (module M00959, partly present)
Step 1: GMP <=> Guanosine. GMP + H2O <=> Guanosine + Orthophosphate (R01227, EC 3.1.3.5). Catalysed by 5'/3'-nucleotidase: FIS3754_18260, FIS3754_47240.
Step 2: Guanosine <=> Guanine. Guanosine + Orthophosphate <=> Guanine + alpha-D-Ribose 1-phosphate (R02147, EC 2.4.2.1). Catalysed by purine-nucleoside/S-methyl-5'-thioadenosine phosphorylase / adenosine deaminase: FIS3754_40730.
Step 3: Guanine <=> Xanthine. Reaction R01676. No gene is listed for this step.
Step 4: Xanthine <=> Urate. Reaction R02103 or R02107. No gene is listed for this step.

UDP-Xyl/L-Ara biosynthesis, UDP-Glc => UDP-Xyl => UDP-L-Ala (module M00997, partly present)
Step 1: UDP-glucose <=> UDP-glucuronate. UDP-glucose + H2O + 2 NAD+ <=> UDP-glucuronate + 2 NADH + 2 H+ (R00286, EC 1.1.1.22). Catalysed by UDPglucose 6-dehydrogenase: FIS3754_14580.
Step 2: UDP-glucuronate <=> UDP-D-xylose. UDP-glucuronate <=> UDP-D-xylose + CO2 (R01384, EC 4.1.1.35). Catalysed by UDP-glucuronate decarboxylase: FIS3754_14590.
Step 3: UDP-D-xylose <=> UDP-L-arabinose. Reaction R01473. No gene is listed for this step.

Further reactions
  3-Oxopropanoate <=> 3-Hydroxypropanoate. 3-Hydroxypropanoate + NADP+ <=> 3-Oxopropanoate + NADPH + H+ (R09289, EC 1.1.1.-). Catalysed by 3-hydroxy acid dehydrogenase / malonic semialdehyde reductase: FIS3754_24940.
  trans,trans-Farnesyl diphosphate <=> Presqualene diphosphate. 2 trans,trans-Farnesyl diphosphate <=> Diphosphate + Presqualene diphosphate (R00702, EC 2.5.1.21). Catalysed by farnesyl-diphosphate farnesyltransferase: FIS3754_26870.
  Presqualene diphosphate <=> Squalene. Presqualene diphosphate + NADPH + H+ <=> Diphosphate + Squalene + NADP+ (R02872, EC 2.5.1.21). Catalysed by farnesyl-diphosphate farnesyltransferase: FIS3754_26870.
  3-Oxo-OPC8-CoA <=> OPC6-CoA. OPC6-CoA + Acetyl-CoA <=> CoA + 3-Oxo-OPC8-CoA (R07891, EC 2.3.1.16). Catalysed by acetyl-CoA acyltransferase: FIS3754_17660.
  3-Oxo-OPC6-CoA <=> OPC4-CoA. OPC4-CoA + Acetyl-CoA <=> CoA + 3-Oxo-OPC6-CoA (R07895, EC 2.3.1.16). Catalysed by acetyl-CoA acyltransferase: FIS3754_17660.
  3-Oxo-OPC4-CoA <=> (+)-7-Isojasmonic acid CoA. (+)-7-Isojasmonic acid CoA + Acetyl-CoA <=> CoA + 3-Oxo-OPC4-CoA (R07899, EC 2.3.1.16). Catalysed by acetyl-CoA acyltransferase: FIS3754_17660.
  Pyruvate <=> Phosphoenolpyruvate. ATP + Pyruvate + H2O <=> AMP + Phosphoenolpyruvate + Orthophosphate (R00199, EC 2.7.9.2). Catalysed by pyruvate, water dikinase: FIS3754_20190, FIS3754_37050, FIS3754_49600.
  2-Oxoglutarate + Acetyl-CoA <=> (R)-2-Hydroxybutane-1,2,4-tricarboxylate. Acetyl-CoA + H2O + 2-Oxoglutarate <=> (R)-2-Hydroxybutane-1,2,4-tricarboxylate + CoA (R00271, EC 2.3.3.14). Catalysed by homocitrate synthase NifV: FIS3754_34880.
  2-Oxoglutarate <=> L-Glutamate. L-Glutamate + NADP+ + H2O <=> 2-Oxoglutarate + Ammonia + NADPH + H+ (R00248, EC 1.4.1.3). Catalysed by glutamate dehydrogenase (NAD(P)+): FIS3754_47630.
  trans-Anhydromevalonate 5-phosphate <=> Isopentenyl phosphate. trans-Anhydromevalonate 5-phosphate <=> Isopentenyl phosphate + CO2 (R12895, EC 4.1.1.126). Catalysed by flavin prenyltransferase: FIS3754_39320.
